Pathway: Folate transport and metabolism - Bacillus subtilis BSn5
KEGG pathway bsn04981
Organism: Bacillus subtilis BSn5 (Prokaryotes > Bacteria > Bacilli > Bacillus)
Derived from the reference map by orthology, which does not show that the pathway is active here.
Only part of this genome's gene assignments is listed here.
Class: Organismal Systems > Digestive system

[Genes]
  BSn5_01365: dihydrofolate reductase [K00287; EC 1.5.1.3]
  mmuM (BSn5_12775): homocysteine methyltransferase [K00547; EC 2.1.1.10]
  thyA (BSn5_00145): thymidylate synthase [K00560; EC 2.1.1.45]
  thyA (BSn5_01370): thymidylate synthase [K00560; EC 2.1.1.45]
  glyA (BSn5_09400): serine hydroxymethyltransferase [K00600; EC 2.1.2.1]
  BSn5_03000: 5-formyltetrahydrofolate cyclo-ligase [K01934; EC 6.3.3.2]
